RBA model of The Consensus Genome-Scale Metabolic Model of Yeast (SchubertP/DeleteriousGenes): Transport [c, lp]
Organism: Saccharomyces cerevisiae S288C
35 reactions.

- diphosphate [lipid particle] -> diphosphate [cytoplasm]. diphosphate transport, cytoplasm-lipid particle, no gene assigned.
- H+ [cytoplasm] <-> H+ [lipid particle]. H+ diffusion, no gene assigned.
- coenzyme A [cytoplasm] <-> coenzyme A [lipid particle]. coenzyme A: cytoplasm to LP, no gene assigned. PMID 22672422.
- AMP [cytoplasm] <-> AMP [lipid particle]. AMP transport, cytoplasm-lipid particle, no gene assigned.
- ATP [cytoplasm] <-> ATP [lipid particle]. ATP transport, cytoplasm-lipid particle, no gene assigned.
- diglyceride (1-16:0, 2-16:1) [cytoplasm] <-> diglyceride (1-16:0, 2-16:1) [lipid particle]. diglyceride (1-16:0, 2-16:1) transport, cytoplasm-lipid particle, no gene assigned.
- diglyceride (1-16:0, 2-18:1) [cytoplasm] <-> diglyceride (1-16:0, 2-18:1) [lipid particle]. diglyceride (1-16:0, 2-18:1) transport, cytoplasm-lipid particle, no gene assigned.
- diglyceride (1-16:1, 2-16:1) [cytoplasm] <-> diglyceride (1-16:1, 2-16:1) [lipid particle]. diglyceride (1-16:1, 2-16:1) transport, cytoplasm-lipid particle, no gene assigned.
- diglyceride (1-16:1, 2-18:1) [cytoplasm] <-> diglyceride (1-16:1, 2-18:1) [lipid particle]. diglyceride (1-16:1, 2-18:1) transport, cytoplasm-lipid particle, no gene assigned.
- diglyceride (1-18:0, 2-16:1) [cytoplasm] <-> diglyceride (1-18:0, 2-16:1) [lipid particle]. diglyceride (1-18:0, 2-16:1) transport, cytoplasm-lipid particle, no gene assigned.
- diglyceride (1-18:0, 2-18:1) [cytoplasm] <-> diglyceride (1-18:0, 2-18:1) [lipid particle]. diglyceride (1-18:0, 2-18:1) transport, cytoplasm-lipid particle, no gene assigned.
- diglyceride (1-18:1, 2-16:1) [cytoplasm] <-> diglyceride (1-18:1, 2-16:1) [lipid particle]. diglyceride (1-18:1, 2-16:1) transport, cytoplasm-lipid particle, no gene assigned.
- diglyceride (1-18:1, 2-18:1) [cytoplasm] <-> diglyceride (1-18:1, 2-18:1) [lipid particle]. diglyceride (1-18:1, 2-18:1) transport, cytoplasm-lipid particle, no gene assigned.
- lauroyl-CoA [cytoplasm] <-> lauroyl-CoA [lipid particle]. lauroyl-CoA transport, cytoplasm-lipid particle, no gene assigned.
- dihydroxyacetone phosphate [cytoplasm] <-> dihydroxyacetone phosphate [lipid particle]. dihydroxyacetone phosphate transport, cytoplasm-lipid particle, no gene assigned.
- docosanoyl-CoA [lipid particle] <-> docosanoyl-CoA [cytoplasm]. docosanoyl-CoA transport, lipid particle-cytoplasm, no gene assigned.
- ergosterol [cytoplasm] <-> ergosterol [lipid particle]. ergosterol transport, no gene assigned.
- farnesyl diphosphate [cytoplasm] <-> farnesyl diphosphate [lipid particle]. farnesyl diphosphate transport, no gene assigned.
- glycerol 3-phosphate [cytoplasm] <-> glycerol 3-phosphate [lipid particle]. glycerol 3-phosphate transport, cytoplasm-lipid particle, no gene assigned.
- glycerol [lipid particle] <-> glycerol [cytoplasm]. glycerol transport, lipid particle-cytoplasm, no gene assigned.
- H2O [cytoplasm] <-> H2O [lipid particle]. H2O transport, cytoplasm-lipid particle, no gene assigned.
- palmitate [cytoplasm] <-> palmitate [lipid particle]. hexadecanoate (n-C16:0) transport, cytoplasm-lipid particle, no gene assigned.
- palmitoleate [cytoplasm] <-> palmitoleate [lipid particle]. hexadecenoate (n-C16:1) transport, cytoplasm-lipid particle, no gene assigned.
- palmitoleoyl-CoA(4-) [cytoplasm] <-> palmitoleoyl-CoA(4-) [lipid particle]. palmitoleoyl-CoA transport, cytoplasm-lipid particle, no gene assigned.
- hexacosanoyl-CoA [lipid particle] <-> hexacosanoyl-CoA [cytoplasm]. hexacosanoyl-CoA transport, lipid particle-cytoplasm, no gene assigned.
- NADP(+) [cytoplasm] <-> NADP(+) [lipid particle]. NADP(+) transport, cytoplasm-lipid particle, no gene assigned.
- NADPH [cytoplasm] <-> NADPH [lipid particle]. NADPH transport, cytoplasm-lipid particle, no gene assigned.
- stearate [cytoplasm] <-> stearate [lipid particle]. octadecanoate (n-C18:0) transport, cytoplasm-lipid particle, no gene assigned.
- oleoyl-CoA [cytoplasm] <-> oleoyl-CoA [lipid particle]. oleoyl-CoA transport, cytoplasm-lipid particle, no gene assigned.
- oleate [cytoplasm] <-> oleate [lipid particle]. octadecenoate (n-C18:1) transport, cytoplasm-lipid particle, no gene assigned.
- palmitoyl-CoA [cytoplasm] <-> palmitoyl-CoA [lipid particle]. palmitoyl-CoA transport, cytoplasm-lipid particle, no gene assigned.
- stearoyl-CoA [cytoplasm] <-> stearoyl-CoA [lipid particle]. stearoyl-CoA transport, cytoplasm-lipid particle, no gene assigned.
- myristoyl-CoA [cytoplasm] <-> myristoyl-CoA [lipid particle]. myristoyl-CoA transport, cytoplasm-lipid particle, no gene assigned.
- tetracosanoyl-CoA [lipid particle] <-> tetracosanoyl-CoA [cytoplasm]. tetracosanoyl-CoA transport, lipid particle-cytoplasm, no gene assigned.
- isopentenyl diphosphate [cytoplasm] <-> isopentenyl diphosphate [lipid particle]. isopentenyl diphosphate transport, no gene assigned.